Acinetobacter baumannii AYE_GCF_000069245.1.seed (wupeng1998/PEAR): Vitamin B6 metabolism
Organism: Acinetobacter baumannii AYE
7 reactions and 6 genes.
The model file names no subsystems; reactions are grouped by the subsystem or pathway that their identifiers have in BiGG, VMH, KEGG or MetaCyc, so a group may be only a fragment of its pathway.

- 1-deoxy-D-xylulose5-phosphate + 3-Amino-2-oxopropyl phosphate => 2 H2O + Phosphate + H+ + Pyridoxine phosphate in the cytosol. pyridoxine 5'-phosphate synthase (EC 2.6.99.2), encoded by WP_000729414.1.
- O2 + Pyridoxine phosphate => Pyridoxal phosphate + H2O2 in the cytosol. Pyridoxine 5-phosphate:oxygen oxidoreductase (deaminating) (EC 1.4.3.5), encoded by WP_001286115.1.
- H2O + O2 + Pyridoxamine phosphate => NH3 + Pyridoxal phosphate + H2O2 in the cytosol. Pyridoxamine-5'-phosphate:oxygen oxidoreductase (deaminating) (EC 1.4.3.5), encoded by WP_001286115.1.
- NAD + 4-(Phosphonooxy)-threonine <=> NADH + H+ + 2-Amino-3-oxo-4-phosphonooxybutyrate in the cytosol. NAD-dependent threonine 4-phosphate dehydrogenase (EC 1.1.1.262), encoded by WP_000017231.1.
- NAD + 4-Phosphoerythronate <=> NADH + H+ + 2-Oxo-3-hydroxy-4-phosphobutanoate in the cytosol. 4-phospho-D-erythronate:NAD+ 2-oxidoreductase (EC 1.1.1.290), encoded by WP_000706080.1.
- 2-Oxoglutarate + 4-(Phosphonooxy)-threonine <=> L-Glutamate + 2-Oxo-3-hydroxy-4-phosphobutanoate in the cytosol. O-Phospho-4-hydroxy-L-threonine:2-oxoglutarate aminotransferase (EC 2.6.1.52), encoded by serC.
- H2O + 4-(Phosphonooxy)-threonine => Phosphate + 4-Hydroxy-L-threonine in the cytosol. O-Phospho-4-hydroxy-L-threonine phospho-lyase (adding water) (EC 4.2.3.1), encoded by WP_000063593.1.